One subsystem of 817.86 (emmamglass/PATHGENN), a genome-scale metabolic model of Bacteroides fragilis: 6 reactions and 5 genes.
The model file names no subsystems; reactions are grouped by the subsystem or pathway that their identifiers have in BiGG, VMH, KEGG or MetaCyc, so a group may be only a fragment of its pathway.
The model names genes by KEGG entries, such as ctc:CTC_01387. These are probably homologs, not this organism's own genes.

1. Butanoyl-CoA:oxygen 2-oxidoreductase, EC 1.3.3.6, 1.3.8.1, 1.3.99.-
   FAD + Butyryl-CoA <-> Crotonyl-CoA + FADH2  (cytosol)
   Genes: ctc:CTC_01387 or dml:Dmul_11600 or lbj:LBJ_1648

2. Lauroyl-CoA:(acceptor) 2,3-oxidoreductase, EC 1.3.3.6, 1.3.99.-, 1.3.99.13
   (2E)-Dodecenoyl-CoA + FADH2 -> Lauroyl-CoA + FAD  (cytosol)
   Genes: dml:Dmul_11600 or lbj:LBJ_1648

3. Octanoyl-CoA:oxygen 2-oxidoreductase, EC 1.3.3.6, 1.3.99.-, 1.3.99.13
   (2E)-Octenoyl-CoA + FADH2 -> Octanoyl-CoA + FAD  (cytosol)
   Genes: dml:Dmul_11600 or lbj:LBJ_1648

4. Decanoyl-CoA:(acceptor) 2,3-oxidoreductase, EC 1.3.3.6, 1.3.99.-, 1.3.99.13
   (2E)-Decenoyl-CoA + FADH2 -> Decanoyl-CoA + FAD  (cytosol)
   Genes: dml:Dmul_11600 or lbj:LBJ_1648

5. primary_alcohol:NAD+ oxidoreductase, EC 1.1.1.1, 1.1.1.71
   1-Alcohol + NAD <-> NADH + H+ + RCHO  (cytosol)
   Genes: bfr:BF1290

6. Aldehyde:NAD+ oxidoreductase, EC 1.2.1.3, 1.2.1.5
   RCHO + H2O + NAD <-> Fatty acid + NADH + 2 H+  (cytosol)
   Genes: sld:T261_0279

Subsystem: Fatty Acid Degradation